# De Novo Triacylglycerol Biosynthesis TG(8:0/a-17:0/i-22:0) (SMP0102948, PW103988)

Organism: Mus musculus
Category: Metabolic

## Summary
A triglyceride (TG, triacylglycerol, TAG, or triacylglyceride) is an ester derived from glycerol and three fatty acids. Triglycerides are the main constituents of body fat in humans and other animals, as well as vegetable fat. They are also present in the blood to enable the bidirectional transference of adipose fat and blood glucose from the liver, and are a major component of human skin oils (Wikipedia). De novo biosynthesis of triglycerides is also known as the phosphatidic acid pathway, and it is mainly associated with the liver and adipose tissue. All membrane-localized enzymes are coloured dark green in the image. First, dihydroxyacetone phosphate (or glycerone phosphate) from glycolysis is used by the cytosolic enzyme glycerol-3-phosphate dehydrogenase [NAD(+)] to synthesize sn-glycerol 3-phosphate. Second, the mitochondrial outer membrane enzyme glycerol-3-phosphate acyltransferase esterifies an acyl-group to the sn-1 position of sn-glycerol 3-phosphate to form 1-acyl-sn-glycerol 3-phosphate (lysophosphatidic acid or LPA). The next three steps are localized to the endoplasmic reticulum membrane. The enzyme 1-acyl-sn-glycerol-3-phosphate acyltransferase converts LPA into phosphatidic acid (1,2-diacyl-sn-glycerol 3-phosphate) by esterifying an acyl-group to the sn-2 position of the glycerol backbone. Next, magnesium-dependent phosphatidate phosphatase catalyzes the conversion of phosphatidic acid into diacylglycerol. Last, the enzyme diacylglycerol O-acyltransferase synthesizes triacylglycerol from diacylglycerol and a fatty acyl-CoA.

## Steps
1. NADH + Dihydroxyacetone phosphate + Hydrogen Ion => NAD + Glycerol 3-phosphate; enzyme: Glycerol-3-phosphate dehydrogenase [NAD(+)], cytoplasmic (Gpd1)
2. Octanoyl-CoA + Glycerol 3-phosphate => Coenzyme A + LPA(8:0/0:0); enzyme: Glycerol-3-phosphate acyltransferase 1, mitochondrial (Gpam)
3. Transport: LPA(8:0/0:0) [Mitochondrial Outer Membrane] => LPA(8:0/0:0) [Endoplasmic Reticulum Membrane]
4. LPA(8:0/0:0) + Anteisoheptadecanoyl-CoA => Coenzyme A + PA(8:0/a-17:0); enzyme: 1-acyl-sn-glycerol-3-phosphate acyltransferase beta (Agpat2)
5. PA(8:0/a-17:0) + Water => DG(8:0/a-17:0/0:0) + Phosphate; enzyme: Phosphatidate phosphatase LPIN1 (Lpin1)
6. DG(8:0/a-17:0/0:0) + Isodocosanoyl-CoA => Coenzyme A + TG(8:0/a-17:0/i-22:0); enzyme: Diacylglycerol O-acyltransferase 1 (Dgat1)

## Linked pathways
Glycolysis via Dihydroxyacetone phosphate

## Proteins
Diacylglycerol O-acyltransferase 1 (Dgat1, Q9Z2A7); Glycerol-3-phosphate acyltransferase 1, mitochondrial (Gpam, Q61586); Phosphatidate phosphatase LPIN1 (Lpin1, Q91ZP3); 1-acyl-sn-glycerol-3-phosphate acyltransferase beta (Agpat2, Q8K3K7); Glycerol-3-phosphate dehydrogenase [NAD(+)], cytoplasmic (Gpd1, P13707)

## Metabolites
Anteisoheptadecanoyl-CoA; Coenzyme A; DG(8:0/a-17:0/0:0); Dihydroxyacetone phosphate; Glycerol 3-phosphate; Hydrogen Ion; Isodocosanoyl-CoA; LPA(8:0/0:0); NAD; NADH; Octanoyl-CoA; PA(8:0/a-17:0); Phosphate; TG(8:0/a-17:0/i-22:0); Water